Cardiolipin Biosynthesis CL(18:2(9Z,12Z)/16:0/20:3(11Z,14Z,17Z)/22:6(4Z,7Z,10Z,13Z,16Z,19Z)) (SMP0216950)

Organism: Homo sapiens
Category: Metabolite Pathway / Metabolic

Description
Cardiolipin (CL) is an important component of the inner mitochondrial membrane where it constitutes about 20% of the total lipid composition. It is essential for the optimal function of numerous enzymes that are involved in mitochondrial energy metabolism (Wikipedia). Cardiolipin biosynthesis occurs mainly in the mitochondria, but there also exists an alternative synthesis route for CDP-diacylglycerol that takes place in the endoplasmic reticulum. This second route may supplement this pathway. All membrane-localized enzymes are coloured dark green in the image. First, dihydroxyacetone phosphate (or glycerone phosphate) from glycolysis is used by the cytosolic enzyme glycerol-3-phosphate dehydrogenase [NAD(+)] to synthesize sn-glycerol 3-phosphate. Second, the mitochondrial outer membrane enzyme glycerol-3-phosphate acyltransferase esterifies an acyl-group to the sn-1 position of sn-glycerol 3-phosphate to form 1-acyl-sn-glycerol 3-phosphate (lysophosphatidic acid or LPA). Third, the enzyme 1-acyl-sn-glycerol-3-phosphate acyltransferase converts LPA into phosphatidic acid (PA or 1,2-diacyl-sn-glycerol 3-phosphate) by esterifying an acyl-group to the sn-2 position of the glycerol backbone. PA is then transferred to the inner mitochondrial membrane to continue cardiolipin synthesis. Fourth, magnesium-dependent phosphatidate cytidylyltransferase catalyzes the conversion of PA into CDP-diacylglycerol. Fifth, CDP-diacylglycerol--glycerol-3-phosphate 3-phosphatidyltransferase synthesizes phosphatidylglycerophosphate (PGP). Sixth, phosphatidylglycerophosphatase and protein-tyrosine phosphatase dephosphorylates PGP to form phosphatidylglycerol (PG). Last, cardiolipin synthase catalyzes the synthesis of cardiolipin by transferring a phosphatidyl group from a second CDP-diacylglycerol to PG. It requires a divalent metal cation cofactor.

References
PMID 16678169, PMID 21173190, PMID 22409430, PMID 18238778, PMID 24549054, PMID 7772607, PMID 14702039, PMID 17974005